Generated by homology with MetaCyc database (JunGeng/Microbiota-D3), a genome-scale metabolic model of Haemophilus parainfluenzae ATCC 33392: subsystems with one or two reactions (part 4 of 4)

1. phenylalanine aminotransferase;phenylalanine transaminase;glutamate:phenylpyruvate aminotransferase;glutamate:phenylalanine aminotransferase;L-phenylalanine aminotransferase;L-phenylalanine:2-oxoglutarate aminotransferase;L-phenylalanine transaminase, EC 2.6.1.1, 2.6.1.57, 2.6.1.27
   2-oxoglutarate + L-phenylalanine ⇌ L-glutamate + 3-phenyl-2-oxopropanoate  (system)
   Genes: I6H57_RS04155
Subsystem: L-phenylalanine degradation VI (Stickland reaction)

1. NADH:menaquinone oxidoreductase (H+-transporting)
   Menaquinones + NADH + H+ → MQH2 + NAD+  (system)
   Genes: I6H57_RS04750
Subsystem: NADH to dimethyl sulfoxide electron transfer

1. NADH:menaquinone oxidoreductase (H+-transporting)
   Menaquinones + NADH + H+ → MQH2 + NAD+  (system)
   Genes: I6H57_RS04750
Subsystem: NADH to trimethylamine N-oxide electron transfer

1. NADH:menaquinone oxidoreductase (H+-transporting)
   Menaquinones + NADH + H+ → MQH2 + NAD+  (system)
   Genes: I6H57_RS04750
Subsystem: nitrate reduction VIII (dissimilatory)

1. S-sulfo-L-cysteine reductase
   Red-Glutaredoxins + S-sulfo-L-cysteine → L-cysteine + Ox-Glutaredoxins + H+ + sulfite  (system)
   Genes: I6H57_RS02065
2. serine acetyltransferase;serine O-acetyltransferase, EC 2.3.1.30
   acetyl-CoA + L-serine → O-acetyl-L-serine + CoA  (system)
   Genes: cysE
Subsystem: L-cysteine biosynthesis VII (from S-sulfo-L-cysteine)

1. cytochrome bd-II terminal oxidase;cytochrome bd-I ubiquinol oxidase
   oxygen + 2 UQH2 → 2 UQ + 2 H2O  (system)
   Genes: cydB or I6H57_RS06505
Subsystem: pyruvate to cytochrome bd oxidase electron transfer

1. cytochrome bd-II terminal oxidase;cytochrome bd-I ubiquinol oxidase
   oxygen + 2 UQH2 → 2 UQ + 2 H2O  (system)
   Genes: cydB or I6H57_RS06505
Subsystem: succinate to cytochrome bd oxidase electron transfer

1. 2-keto-3-methyl-valerate dehydrogenase;3-methyl-2-oxopentanoate dehydrogenase, EC 1.2.1.25
   (S)-3-methyl-2-oxopentanoate + CoA + NAD+ ⇌ 2-methylbutanoyl-CoA + CO2 + NADH  (system)
   Genes: I6H57_RS00005
Subsystem: L-isoleucine degradation I

1. tryptophanmdashpyruvate aminotransferase;L-tryptophan:pyruvate aminotransferase, EC 2.6.1.99
   pyruvate + L-tryptophan ⇌ (indol-3-yl)pyruvate + L-alanine  (system)
   Genes: hisC
   Evidence: PMID 18394996
Subsystem: indole-3-acetate biosynthesis I

1. tryptophanmdashpyruvate aminotransferase;L-tryptophan:pyruvate aminotransferase, EC 2.6.1.99
   pyruvate + L-tryptophan ⇌ (indol-3-yl)pyruvate + L-alanine  (system)
   Genes: hisC
   Evidence: PMID 18394996
Subsystem: indolmycin biosynthesis

1. riboflavin kinase, EC 2.7.1.26
   ATP + riboflavin → ADP + FMN + H+  (system)
   Genes: ribF
Subsystem: 5,6-dimethylbenzimidazole biosynthesis I (aerobic)

1. riboflavin kinase, EC 2.7.1.26
   ATP + riboflavin → ADP + FMN + H+  (system)
   Genes: ribF
Subsystem: roseoflavin biosynthesis

1. glucosyl-oleandomycin-exporting ATPase, EC 7.6.2.2
   ATP + H2O → ADP + H+ + phosphate  (system)
   Genes: I6H57_RS08590 or ettA or I6H57_RS03715
Subsystem: oleandomycin activation/inactivation

1. glycerol-3-phosphate dehydrogenase, anaerobic, EC 1.1.5.3
   sn-glycerol 3-phosphate + Menaquinones → glycerone phosphate + MQH2  (system)
   Genes: glpC or glpB or glpA
Subsystem: nitrate reduction IX (dissimilatory)

1. xanthine phosphoribosyltransferase, EC 2.4.2.22
   5-phospho-alpha-D-ribose 1-diphosphate + xanthine → diphosphate + XMP  (system)
   Genes: gpt
Subsystem: xanthine and xanthosine salvage

1. uroporphyrinogen-III decarboxylase;uroporphyrinogen decarboxylase;uroporphyrinogen III decarboxylase, EC 4.1.1.37
   4 H+ + uroporphyrinogen-III → 4 CO2 + coproporphyrinogen III  (system)
   Genes: hemE
2. protoporphyrinogen oxidase;protoporphyrinogen IX oxidase, EC 1.3.3.4
   3 oxygen + protoporphyrinogen IX → 3 hydrogen peroxide + protoporphyrin IX  (system)
   Genes: hemG
Subsystem: 3,8-divinyl-chlorophyllide a biosynthesis I (aerobic, light-dependent)

1. uroporphyrinogen-III decarboxylase;uroporphyrinogen decarboxylase;uroporphyrinogen III decarboxylase, EC 4.1.1.37
   4 H+ + uroporphyrinogen-III → 4 CO2 + coproporphyrinogen III  (system)
   Genes: hemE
2. protoporphyrinogen oxidase;protoporphyrinogen IX oxidase, EC 1.3.3.4
   3 oxygen + protoporphyrinogen IX → 3 hydrogen peroxide + protoporphyrin IX  (system)
   Genes: hemG
Subsystem: 3,8-divinyl-chlorophyllide a biosynthesis III (aerobic, light independent)

1. uroporphyrinogen-III decarboxylase;uroporphyrinogen decarboxylase;uroporphyrinogen III decarboxylase, EC 4.1.1.37
   4 H+ + uroporphyrinogen-III → 4 CO2 + coproporphyrinogen III  (system)
   Genes: hemE
Subsystem: heme b biosynthesis IV (Gram-positive bacteria)

1. uracil phosphoribosyltransferase, EC 2.4.2.9
   5-phospho-alpha-D-ribose 1-diphosphate + uracil → diphosphate + UMP  (system)
   Genes: upp
Subsystem: pyrimidine nucleobases salvage I

1. UDP-glucose 4-epimerase;UDP-galactose 4-epimerase;UDP-D-glucose/UDP-D-galactose 4-epimerase;UDP-glucose-4-epimerase, EC 5.1.3.2
   UDP-alpha-D-glucose ⇌ UDP-alpha-D-galactose  (system)
   Genes: galE
Subsystem: D-galactose detoxification

1. UDP-glucose 4-epimerase;UDP-galactose 4-epimerase;UDP-D-glucose/UDP-D-galactose 4-epimerase;UDP-glucose-4-epimerase, EC 5.1.3.2
   UDP-alpha-D-glucose ⇌ UDP-alpha-D-galactose  (system)
   Genes: galE
Subsystem: UDP-alpha-D-galactose biosynthesis

1. UDP-glucose 4-epimerase;UDP-galactose 4-epimerase;UDP-D-glucose/UDP-D-galactose 4-epimerase;UDP-glucose-4-epimerase, EC 5.1.3.2
   UDP-alpha-D-glucose ⇌ UDP-alpha-D-galactose  (system)
   Genes: galE
Subsystem: colanic acid building blocks biosynthesis

1. UDP-glucose 4-epimerase;UDP-galactose 4-epimerase;UDP-D-glucose/UDP-D-galactose 4-epimerase;UDP-glucose-4-epimerase, EC 5.1.3.2
   UDP-alpha-D-glucose ⇌ UDP-alpha-D-galactose  (system)
   Genes: galE
Subsystem: mycolyl-arabinogalactan-peptidoglycan complex biosynthesis

1. UDP-glucose 4-epimerase;UDP-galactose 4-epimerase;UDP-D-glucose/UDP-D-galactose 4-epimerase;UDP-glucose-4-epimerase, EC 5.1.3.2
   UDP-alpha-D-glucose ⇌ UDP-alpha-D-galactose  (system)
   Genes: galE
Subsystem: superpathway of UDP-glucose-derived O-antigen building blocks biosynthesis

1. UDP-N-acetylglucosamine C4-epimerase;UDP-N-acetylgalactosamine 4-epimerase;UDP-N-acetylglucosamine 4-epimerase;UDP-N-acetylglucosamine 4'-epimerase;UDP-N-acetyl-glucosamine 4-epimerase, EC 5.1.3.7
   UDP-N-acetyl-alpha-D-glucosamine ⇌ UDP-N-acetyl-alpha-D-galactosamine  (system)
   Genes: galE
Subsystem: UDP-N-acetyl-D-galactosamine biosynthesis I

1. UDP-N-acetylglucosamine C4-epimerase;UDP-N-acetylgalactosamine 4-epimerase;UDP-N-acetylglucosamine 4-epimerase;UDP-N-acetylglucosamine 4'-epimerase;UDP-N-acetyl-glucosamine 4-epimerase, EC 5.1.3.7
   UDP-N-acetyl-alpha-D-glucosamine ⇌ UDP-N-acetyl-alpha-D-galactosamine  (system)
   Genes: galE
Subsystem: teichuronic acid biosynthesis (B. subtilis 168)

1. L-tyrosine transaminase;tyrosine aminotransferase;L-tyrosine:2-oxoglutarate aminotransferase, EC 2.6.1.27, 2.6.1.5, 2.6.1.57
   2-oxoglutarate + L-tyrosine ⇌ L-glutamate + 3-(4-hydroxyphenyl)pyruvate  (system)
   Genes: I6H57_RS04155
Subsystem: (S)-reticuline biosynthesis I

1. L-tyrosine transaminase;tyrosine aminotransferase;L-tyrosine:2-oxoglutarate aminotransferase, EC 2.6.1.27, 2.6.1.5, 2.6.1.57
   2-oxoglutarate + L-tyrosine ⇌ L-glutamate + 3-(4-hydroxyphenyl)pyruvate  (system)
   Genes: I6H57_RS04155
Subsystem: 4-hydroxybenzoate biosynthesis I (eukaryotes)

1. L-tyrosine transaminase;tyrosine aminotransferase;L-tyrosine:2-oxoglutarate aminotransferase, EC 2.6.1.27, 2.6.1.5, 2.6.1.57
   2-oxoglutarate + L-tyrosine ⇌ L-glutamate + 3-(4-hydroxyphenyl)pyruvate  (system)
   Genes: I6H57_RS04155
Subsystem: 4-hydroxyphenylpyruvate biosynthesis

1. L-tyrosine transaminase;tyrosine aminotransferase;L-tyrosine:2-oxoglutarate aminotransferase, EC 2.6.1.27, 2.6.1.5, 2.6.1.57
   2-oxoglutarate + L-tyrosine ⇌ L-glutamate + 3-(4-hydroxyphenyl)pyruvate  (system)
   Genes: I6H57_RS04155
Subsystem: L-tyrosine degradation I

1. L-tyrosine transaminase;tyrosine aminotransferase;L-tyrosine:2-oxoglutarate aminotransferase, EC 2.6.1.27, 2.6.1.5, 2.6.1.57
   2-oxoglutarate + L-tyrosine ⇌ L-glutamate + 3-(4-hydroxyphenyl)pyruvate  (system)
   Genes: I6H57_RS04155
Subsystem: L-tyrosine degradation II

1. L-tyrosine transaminase;tyrosine aminotransferase;L-tyrosine:2-oxoglutarate aminotransferase, EC 2.6.1.27, 2.6.1.5, 2.6.1.57
   2-oxoglutarate + L-tyrosine ⇌ L-glutamate + 3-(4-hydroxyphenyl)pyruvate  (system)
   Genes: I6H57_RS04155
Subsystem: L-tyrosine degradation III

1. L-tyrosine transaminase;tyrosine aminotransferase;L-tyrosine:2-oxoglutarate aminotransferase, EC 2.6.1.27, 2.6.1.5, 2.6.1.57
   2-oxoglutarate + L-tyrosine ⇌ L-glutamate + 3-(4-hydroxyphenyl)pyruvate  (system)
   Genes: I6H57_RS04155
Subsystem: L-tyrosine degradation IV (to 4-methylphenol)

1. L-tyrosine transaminase;tyrosine aminotransferase;L-tyrosine:2-oxoglutarate aminotransferase, EC 2.6.1.27, 2.6.1.5, 2.6.1.57
   2-oxoglutarate + L-tyrosine ⇌ L-glutamate + 3-(4-hydroxyphenyl)pyruvate  (system)
   Genes: I6H57_RS04155
Subsystem: L-tyrosine degradation V (Stickland reaction)

1. L-tyrosine transaminase;tyrosine aminotransferase;L-tyrosine:2-oxoglutarate aminotransferase, EC 2.6.1.27, 2.6.1.5, 2.6.1.57
   2-oxoglutarate + L-tyrosine ⇌ L-glutamate + 3-(4-hydroxyphenyl)pyruvate  (system)
   Genes: I6H57_RS04155
Subsystem: atromentin biosynthesis

1. L-tyrosine transaminase;tyrosine aminotransferase;L-tyrosine:2-oxoglutarate aminotransferase, EC 2.6.1.27, 2.6.1.5, 2.6.1.57
   2-oxoglutarate + L-tyrosine ⇌ L-glutamate + 3-(4-hydroxyphenyl)pyruvate  (system)
   Genes: I6H57_RS04155
Subsystem: rosmarinic acid biosynthesis I

1. triose phosphate isomerase;D-glyceraldehyde-3-phosphate aldose-ketose-isomerase;triosephosphate isomerase;triose-phosphate isomerase, EC 5.3.1.1
   D-glyceraldehyde 3-phosphate ⇌ glycerone phosphate  (system)
   Genes: tpiA
Subsystem: sucrose degradation V (sucrose alpha-glucosidase)

1. pyrroline-5-carboxylate reductase;PCA reductase, EC 1.5.1.2
   (S)-1-pyrroline-5-carboxylate + NADH-P-OR-NOP + 2 H+ → NAD(P)+ + L-proline  (system)
   Genes: proC
Subsystem: L-arginine degradation VI (arginase 2 pathway)

1. pyrroline-5-carboxylate reductase;PCA reductase, EC 1.5.1.2
   (S)-1-pyrroline-5-carboxylate + NADH-P-OR-NOP + 2 H+ → NAD(P)+ + L-proline  (system)
   Genes: proC
Subsystem: L-ornithine degradation II (Stickland reaction)

1. pyrroline-5-carboxylate reductase;PCA reductase, EC 1.5.1.2
   (S)-1-pyrroline-5-carboxylate + NADH-P-OR-NOP + 2 H+ → NAD(P)+ + L-proline  (system)
   Genes: proC
2. L-ornithine carbamoyltransferase;ornithine carbamoyltransferase, catabolic, EC 2.1.3.3
   carbamoyl phosphate + L-ornithine ⇌ L-citrulline + H+ + phosphate  (system)
   Genes: I6H57_RS08990
Subsystem: L-proline biosynthesis II (from arginine)

1. 4-amino-2-methyl-5-phosphomethylpyrimidine kinase;HMP-P kinase;4-amino-2-methyl-5-hydroxymethylpyrimidine phosphate kinase;hydroxymethylpyrimidine phosphate (HMP-P) kinase, EC 2.7.4.7
   4-amino-2-methyl-5-(phosphooxymethyl)pyrimidine + ATP → ADP + 4-amino-2-methyl-5-(diphosphooxymethyl)pyrimidine  (system)
   Genes: thiD or tenA
Subsystem: 4-amino-2-methyl-5-diphosphomethylpyrimidine biosynthesis

1. HMP kinase;4-amino-2-methyl-5-hydroxymethylpyrimidine kinase;hydroxymethylpyrimidine (HMP) kinase, EC 2.7.1.49
   ATP + 4-amino-2-methyl-5-pyrimidinemethanol → ADP + 4-amino-2-methyl-5-(phosphooxymethyl)pyrimidine + H+  (system)
   Genes: thiD or tenA
2. 4-amino-2-methyl-5-phosphomethylpyrimidine kinase;HMP-P kinase;4-amino-2-methyl-5-hydroxymethylpyrimidine phosphate kinase;hydroxymethylpyrimidine phosphate (HMP-P) kinase, EC 2.7.4.7
   4-amino-2-methyl-5-(phosphooxymethyl)pyrimidine + ATP → ADP + 4-amino-2-methyl-5-(diphosphooxymethyl)pyrimidine  (system)
   Genes: thiD or tenA
Subsystem: hydroxymethylpyrimidine salvage

1. NAD(P) transhydrogenase;pyridine nucleotide transhydrogenase, EC 7.1.1.1
   NADH + NADP+ → NAD+ + NADPH  (system)
   Genes: pntB or pntA
2. NAD kinase;NAD(+) kinase, EC 2.7.1.23
   ATP + NAD+ → ADP + NADP+ + H+  (system)
   Genes: I6H57_RS05705
Subsystem: NAD phosphorylation and transhydrogenation

1. phosphate propionyltransferase;phosphate propanoyltransferase, EC 2.3.1.222
   propanoyl-CoA + phosphate ⇌ CoA + propanoyl phosphate  (system)
   Genes: WP_005696206.1
   Evidence: PMID 17158662
2. propionate kinase, EC 2.7.2.15
   ATP + propanoate ⇌ ADP + propanoyl phosphate  (system)
   Genes: I6H57_RS04435
Subsystem: (S)-propane-1,2-diol degradation

1. photosystem II, EC 1.10.3.9
   hn + 2 Plastoquinone A + 2 H2O → oxygen + 2 Plastoquinol-9  (system)
   Genes: yidC
   Evidence: PMID 19219048, 849432
Subsystem: photosynthesis light reactions

1. phosphoserine transaminase;phosphoserine aminotransferase;3-phosphoserine aminotransferase, EC 2.6.1.52
   2-oxoglutarate + 3-phospho-L-serine ⇌ 3-phosphooxypyruvate + L-glutamate  (system)
   Genes: serC
2. D-3-phosphoglycerate dehydrogenase, EC 1.1.1.95
   3-phospho-D-glycerate + NAD+ ⇌ 3-phosphooxypyruvate + NADH + H+  (system)
   Genes: serA
Subsystem: L-cysteine biosynthesis IX (Trichomonas vaginalis)

1. ribose-phosphate pyrophosphokinase;ribose-phosphate diphosphokinase, EC 2.7.6.1
   ATP + ribose-5-phosphate ⇌ AMP + H+ + 5-phospho-alpha-D-ribose 1-diphosphate  (system)
   Genes: I6H57_RS02830
Subsystem: PRPP biosynthesis

1. L-threonine ammonia-lyase;threonine deaminase;threonine dehydratase;L-threonine deaminase, EC 4.3.1.19
   L-threonine → 2-oxobutanoate + ammonium  (system)
   Genes: ilvA
Subsystem: L-threonine degradation V

1. TMP diphosphorylase;thiamine-phosphate diphosphorylase;thiamine monophosphate pyrophosphorylase;thiamine phosphate synthase, EC 2.5.1.3
   4-amino-2-methyl-5-(diphosphooxymethyl)pyrimidine + H+ + 4-methyl-5-(2-phosphooxyethyl)thiazole → diphosphate + thiamine phosphate  (system)
   Genes: thiE
Subsystem: thiamine diphosphate biosynthesis IV (eukaryotes)

1. thiamine-monophosphate kinase;thiamine monophosphate kinase, EC 2.7.4.16
   ATP + thiamine phosphate → ADP + thiamine diphosphate  (system)
   Genes: thiL
Subsystem: thiamine diphosphate biosynthesis I (E. coli)

1. thiamine-monophosphate kinase;thiamine monophosphate kinase, EC 2.7.4.16
   ATP + thiamine phosphate → ADP + thiamine diphosphate  (system)
   Genes: thiL
Subsystem: thiamine salvage I

1. prephenate dehydrogenase, EC 1.3.1.12
   NAD+ + prephenate → CO2 + NADH + 3-(4-hydroxyphenyl)pyruvate  (system)
   Genes: tyrA
Subsystem: 3-dimethylallyl-4-hydroxybenzoate biosynthesis

1. prephenate dehydratase, EC 4.2.1.51
   prephenate + H+ ⇌ CO2 + 3-phenyl-2-oxopropanoate + H2O  (system)
   Genes: pheA
Subsystem: L-phenylalanine biosynthesis III (cytosolic, plants)

1. 6-phosphotagatose kinase;D-tagatose-6-phosphate kinase, EC 2.7.1.144
   ATP + D-tagatofuranose 6-phosphate → ADP + H+ + D-tagatofuranose 1,6-bisphosphate  (system)
   Genes: pfkA
Subsystem: D-galactosamine and N-acetyl-D-galactosamine degradation

1. 6-phosphotagatose kinase;D-tagatose-6-phosphate kinase, EC 2.7.1.144
   ATP + D-tagatofuranose 6-phosphate → ADP + H+ + D-tagatofuranose 1,6-bisphosphate  (system)
   Genes: pfkA
Subsystem: N-acetyl-D-galactosamine degradation

1. 6-phosphotagatose kinase;D-tagatose-6-phosphate kinase, EC 2.7.1.144
   ATP + D-tagatofuranose 6-phosphate → ADP + H+ + D-tagatofuranose 1,6-bisphosphate  (system)
   Genes: pfkA
Subsystem: galactitol degradation

1. 6-phosphotagatose kinase;D-tagatose-6-phosphate kinase, EC 2.7.1.144
   ATP + D-tagatofuranose 6-phosphate → ADP + H+ + D-tagatofuranose 1,6-bisphosphate  (system)
   Genes: pfkA
Subsystem: lactose and galactose degradation I

1. superoxide dismutase, EC 1.15.1.1
   2 H+ + 2 superoxide → hydrogen peroxide + oxygen  (system)
   Genes: sodA or sodC
Subsystem: ethylene biosynthesis III (microbes)

1. phosphoglucomutase;alpha-phosphoglucomutase, EC 5.4.2.2
   alpha-D-glucopyranose 1-phosphate ⇌ D-glucose-6-phosphate  (system)
   Genes: I6H57_RS07610
Subsystem: GDP-glucose biosynthesis

1. phosphoglucomutase;alpha-phosphoglucomutase, EC 5.4.2.2
   alpha-D-glucopyranose 1-phosphate ⇌ D-glucose-6-phosphate  (system)
   Genes: I6H57_RS07610
2. phosphohexose isomerase;phosphoglucose isomerase;glucose-6-phosphate isomerase;Glucose-6-phosphate isomerase;glucose 6-phosphate isomerase, EC 5.3.1.9
   D-glucose-6-phosphate ⇌ beta-D-fructofuranose 6-phosphate  (system)
   Genes: pgi
Subsystem: chitin biosynthesis

1. phosphoglucomutase;alpha-phosphoglucomutase, EC 5.4.2.2
   alpha-D-glucopyranose 1-phosphate ⇌ D-glucose-6-phosphate  (system)
   Genes: I6H57_RS07610
Subsystem: glycogen biosynthesis III (from alpha-maltose 1-phosphate)

1. phosphoglucomutase;alpha-phosphoglucomutase, EC 5.4.2.2
   alpha-D-glucopyranose 1-phosphate ⇌ D-glucose-6-phosphate  (system)
   Genes: I6H57_RS07610
Subsystem: glycogen degradation II

1. phosphoglucomutase;alpha-phosphoglucomutase, EC 5.4.2.2
   alpha-D-glucopyranose 1-phosphate ⇌ D-glucose-6-phosphate  (system)
   Genes: I6H57_RS07610
Subsystem: starch degradation III

1. phosphoglucomutase;alpha-phosphoglucomutase, EC 5.4.2.2
   alpha-D-glucopyranose 1-phosphate ⇌ D-glucose-6-phosphate  (system)
   Genes: I6H57_RS07610
Subsystem: starch degradation V

1. phosphoglucomutase;alpha-phosphoglucomutase, EC 5.4.2.2
   alpha-D-glucopyranose 1-phosphate ⇌ D-glucose-6-phosphate  (system)
   Genes: I6H57_RS07610
Subsystem: streptomycin biosynthesis

1. phosphoglucomutase;alpha-phosphoglucomutase, EC 5.4.2.2
   alpha-D-glucopyranose 1-phosphate ⇌ D-glucose-6-phosphate  (system)
   Genes: I6H57_RS07610
Subsystem: trehalose degradation V

1. sulfate adenylyltransferase;ATP sulfurylase, EC 2.7.7.4
   ATP + H+ + sulfate ⇌ adenosine 5'-phosphosulfate + diphosphate  (system)
   Genes: cysD or cysN
Subsystem: dissimilatory sulfate reduction I (to hydrogen sufide))

1. sulfate adenylyltransferase;ATP sulfurylase, EC 2.7.7.4
   ATP + H+ + sulfate ⇌ adenosine 5'-phosphosulfate + diphosphate  (system)
   Genes: cysD or cysN
Subsystem: dissimilatory sulfate reduction II (to thiosulfate)

1. sulfate adenylyltransferase;ATP sulfurylase, EC 2.7.7.4
   ATP + H+ + sulfate ⇌ adenosine 5'-phosphosulfate + diphosphate  (system)
   Genes: cysD or cysN
Subsystem: sulfate activation for sulfonation

1. sulfate adenylyltransferase;ATP sulfurylase, EC 2.7.7.4
   ATP + H+ + sulfate ⇌ adenosine 5'-phosphosulfate + diphosphate  (system)
   Genes: cysD or cysN
Subsystem: sulfite oxidation III

1. phosphatidylserine synthase;CDP-diacylglycerol:L-serine O-phophatidyltransferase, EC 2.7.8.8
   CDP-DAG + L-serine ⇌ CMP + 1,2-diacyl-sn-glycero-3-phospho-L-serine + H+  (system)
   Genes: pssA
Subsystem: phosphatidylethanolamine biosynthesis I

1. phosphatidylserine synthase;CDP-diacylglycerol:L-serine O-phophatidyltransferase, EC 2.7.8.8
   CDP-DAG + L-serine ⇌ CMP + 1,2-diacyl-sn-glycero-3-phospho-L-serine + H+  (system)
   Genes: pssA
Subsystem: superpathway of phospholipid biosynthesis II (plants)

1. CDP-diacylglycerol glycerol-3-phosphate 3-phosphatidyltransferase;phosphatidylglycerophosphate synthase;CDP-diacylglycerol--glycerol-3-phosphate 3-phosphatidyltransferase;phosphatidylglycerolphosphate synthase, EC 2.7.8.5
   CDP-DAG + sn-glycerol 3-phosphate → CMP + 1-(3-sn-phosphatidyl)-sn-glycerol 3-phosphate + H+  (system)
   Genes: pgsA
2. phosphatidylglycerophosphatase;phosphatidylglycerolphosphate phosphatase, EC 3.1.3.27
   1-(3-sn-phosphatidyl)-sn-glycerol 3-phosphate + H2O → L-1-PHOSPHATIDYL-GLYCEROL + phosphate  (system)
   Genes: WP_080553575.1 or WP_115353596.1
Subsystem: cardiolipin biosynthesis II

1. CDP-diacylglycerol glycerol-3-phosphate 3-phosphatidyltransferase;phosphatidylglycerophosphate synthase;CDP-diacylglycerol--glycerol-3-phosphate 3-phosphatidyltransferase;phosphatidylglycerolphosphate synthase, EC 2.7.8.5
   CDP-DAG + sn-glycerol 3-phosphate → CMP + 1-(3-sn-phosphatidyl)-sn-glycerol 3-phosphate + H+  (system)
   Genes: pgsA
2. phosphatidylglycerophosphatase;phosphatidylglycerolphosphate phosphatase, EC 3.1.3.27
   1-(3-sn-phosphatidyl)-sn-glycerol 3-phosphate + H2O → L-1-PHOSPHATIDYL-GLYCEROL + phosphate  (system)
   Genes: WP_080553575.1 or WP_115353596.1
Subsystem: cardiolipin biosynthesis III

1. CDP-diacylglycerol glycerol-3-phosphate 3-phosphatidyltransferase;phosphatidylglycerophosphate synthase;CDP-diacylglycerol--glycerol-3-phosphate 3-phosphatidyltransferase;phosphatidylglycerolphosphate synthase, EC 2.7.8.5
   CDP-DAG + sn-glycerol 3-phosphate → CMP + 1-(3-sn-phosphatidyl)-sn-glycerol 3-phosphate + H+  (system)
   Genes: pgsA
2. phosphatidylglycerophosphatase;phosphatidylglycerolphosphate phosphatase, EC 3.1.3.27
   1-(3-sn-phosphatidyl)-sn-glycerol 3-phosphate + H2O → L-1-PHOSPHATIDYL-GLYCEROL + phosphate  (system)
   Genes: WP_080553575.1 or WP_115353596.1
Subsystem: phosphatidylglycerol biosynthesis I (plastidic)

1. CDP-diacylglycerol glycerol-3-phosphate 3-phosphatidyltransferase;phosphatidylglycerophosphate synthase;CDP-diacylglycerol--glycerol-3-phosphate 3-phosphatidyltransferase;phosphatidylglycerolphosphate synthase, EC 2.7.8.5
   CDP-DAG + sn-glycerol 3-phosphate → CMP + 1-(3-sn-phosphatidyl)-sn-glycerol 3-phosphate + H+  (system)
   Genes: pgsA
2. phosphatidylglycerophosphatase;phosphatidylglycerolphosphate phosphatase, EC 3.1.3.27
   1-(3-sn-phosphatidyl)-sn-glycerol 3-phosphate + H2O → L-1-PHOSPHATIDYL-GLYCEROL + phosphate  (system)
   Genes: WP_080553575.1 or WP_115353596.1
Subsystem: phosphatidylglycerol biosynthesis II (non-plastidic)

1. phospho-N-acetylmuramoyl-pentapeptide-transferase, EC 2.7.8.13
   UDP-N-acetyl-alpha-D-muramoyl-L-alanyl-gamma-D-glutamyl-meso-2,6-diaminopimeloyl-D-alanyl-D-alanine + di-trans,octa-cis-undecaprenyl phosphate → undecaprenyldiphospho-N-acetylmuramoyl-L-alanyl-gamma-D-glutamyl-meso-2,6-diaminopimeloyl-D-alanyl-D-alanine + UMP  (system)
   Genes: mraY
2. N-acetylglucosaminyl transferase, EC 2.4.1.227
   undecaprenyldiphospho-N-acetylmuramoyl-L-alanyl-gamma-D-glutamyl-meso-2,6-diaminopimeloyl-D-alanyl-D-alanine + UDP-N-acetyl-alpha-D-glucosamine ⇌ ditrans,octacis-undecaprenyldiphospho-[(N-acetyl-beta-D-glucosaminyl)-(1,4)-]-N-acetyl-alpha-D-muramoyl-L-alanyl-gamma-D-glutamyl-meso-2,6-diaminopimeloyl-D-alanyl-D-alanine + H+ + UDP  (system)
   Genes: murG
Subsystem: peptidoglycan biosynthesis I (meso-diaminopimelate containing)

1. succinyl-CoA synthetase (ADP-forming);succinate-CoA ligase;Succinyl-CoA ligase;succinyl-CoA ligase, EC 6.2.1.5
   ATP + CoA + succinate ⇌ ADP + phosphate + succinyl-CoA  (system)
   Genes: sucC or sucD
Subsystem: pyruvate fermentation to acetate VI

1. phosphate acetyltransferase;phosphotransacetylase, EC 2.3.1.8
   acetyl-CoA + phosphate ⇌ acetyl phosphate + CoA  (system)
   Genes: WP_005696206.1
Subsystem: sulfoacetaldehyde degradation I

1. phosphate acetyltransferase;phosphotransacetylase, EC 2.3.1.8
   acetyl-CoA + phosphate ⇌ acetyl phosphate + CoA  (system)
   Genes: WP_005696206.1
Subsystem: sulfolactate degradation II

1. phosphohexose isomerase;phosphoglucose isomerase;glucose-6-phosphate isomerase;Glucose-6-phosphate isomerase;glucose 6-phosphate isomerase, EC 5.3.1.9
   D-glucose-6-phosphate ⇌ beta-D-fructofuranose 6-phosphate  (system)
   Genes: pgi
2. phosphomannose isomerase;mannose-6-phosphate isomerase, EC 5.3.1.8
   D-mannose-6-phosphate ⇌ beta-D-fructofuranose 6-phosphate  (system)
   Genes: manA
Subsystem: 1,5-anhydrofructose degradation

1. phosphohexose isomerase;phosphoglucose isomerase;glucose-6-phosphate isomerase;Glucose-6-phosphate isomerase;glucose 6-phosphate isomerase, EC 5.3.1.9
   D-glucose-6-phosphate ⇌ beta-D-fructofuranose 6-phosphate  (system)
   Genes: pgi
Subsystem: D-sorbitol biosynthesis I

1. phosphohexose isomerase;phosphoglucose isomerase;glucose-6-phosphate isomerase;Glucose-6-phosphate isomerase;glucose 6-phosphate isomerase, EC 5.3.1.9
   D-glucose-6-phosphate ⇌ beta-D-fructofuranose 6-phosphate  (system)
   Genes: pgi
2. phosphomannose isomerase;mannose-6-phosphate isomerase, EC 5.3.1.8
   D-mannose-6-phosphate ⇌ beta-D-fructofuranose 6-phosphate  (system)
   Genes: manA
Subsystem: GDP-mannose biosynthesis

1. phosphohexose isomerase;phosphoglucose isomerase;glucose-6-phosphate isomerase;Glucose-6-phosphate isomerase;glucose 6-phosphate isomerase, EC 5.3.1.9
   D-glucose-6-phosphate ⇌ beta-D-fructofuranose 6-phosphate  (system)
   Genes: pgi
Subsystem: sucrose biosynthesis III

1. phosphoenolpyruvate carboxylase, EC 4.1.1.31
   hydrogencarbonate + phosphoenolpyruvate → oxaloacetate + phosphate  (system)
   Genes: ppc
2. malate dehydrogenase (oxaloacetate-decarboxylating) (NADP+), EC 1.1.1.40
   (S)-malate + NADP+ → CO2 + NADPH + pyruvate  (system)
   Genes: I6H57_RS05020
Subsystem: C4 photosynthetic carbon assimilation cycle, NADP-ME type

1. phosphoenolpyruvate carboxylase, EC 4.1.1.31
   hydrogencarbonate + phosphoenolpyruvate → oxaloacetate + phosphate  (system)
   Genes: ppc
Subsystem: CO2 fixation into oxaloacetate (anaplerotic)

1. phosphoenolpyruvate carboxylase, EC 4.1.1.31
   hydrogencarbonate + phosphoenolpyruvate → oxaloacetate + phosphate  (system)
   Genes: ppc
Subsystem: Methanobacterium thermoautotrophicum biosynthetic metabolism

1. pantothenate kinase, EC 2.7.1.33
   ATP + (R)-pantothenate → (R)-4'-phosphopantothenate + ADP + H+  (system)
   Genes: coaA
Subsystem: phosphopantothenate biosynthesis II

1. pantothenate kinase, EC 2.7.1.33
   ATP + (R)-pantothenate → (R)-4'-phosphopantothenate + ADP + H+  (system)
   Genes: coaA
Subsystem: superpathway of coenzyme A biosynthesis III (mammals)

1. 4-amino-4-deoxychorismate synthase;aminodeoxychorismate synthase, EC 2.6.1.85
   chorismate + L-glutamine ⇌ 4-amino-4-deoxychorismate + L-glutamate  (system)
   Genes: I6H57_RS05690
Subsystem: 4-aminobenzoate biosynthesis

1. serine acetyltransferase;serine O-acetyltransferase, EC 2.3.1.30
   acetyl-CoA + L-serine → O-acetyl-L-serine + CoA  (system)
   Genes: cysE
Subsystem: D-cycloserine biosynthesis

1. serine acetyltransferase;serine O-acetyltransferase, EC 2.3.1.30
   acetyl-CoA + L-serine → O-acetyl-L-serine + CoA  (system)
   Genes: cysE
Subsystem: seleno-amino acid biosynthesis (plants)

1. orotidine-5'-phosphate decarboxylase;orotidine 5'-phosphate decarboxylase, EC 4.1.1.23
   orotidine 5'-phosphate + H+ → CO2 + UMP  (system)
   Genes: pyrF
2. orotate phosphoribosyltransferase, EC 2.4.2.10
   orotidine 5'-phosphate + diphosphate ⇌ orotate + 5-phospho-alpha-D-ribose 1-diphosphate  (system)
   Genes: pyrE
Subsystem: UMP biosynthesis II

1. orotidine-5'-phosphate decarboxylase;orotidine 5'-phosphate decarboxylase, EC 4.1.1.23
   orotidine 5'-phosphate + H+ → CO2 + UMP  (system)
   Genes: pyrF
2. orotate phosphoribosyltransferase, EC 2.4.2.10
   orotidine 5'-phosphate + diphosphate ⇌ orotate + 5-phospho-alpha-D-ribose 1-diphosphate  (system)
   Genes: pyrE
Subsystem: UMP biosynthesis III

1. ornithine decarboxylase, EC 4.1.1.17
   L-ornithine + H+ → CO2 + putrescine  (system)
   Genes: speF
Subsystem: putrescine biosynthesis III

1. ornithine decarboxylase, EC 4.1.1.17
   L-ornithine + H+ → CO2 + putrescine  (system)
   Genes: speF
Subsystem: putrescine biosynthesis IV

1. ornithine decarboxylase, EC 4.1.1.17
   L-ornithine + H+ → CO2 + putrescine  (system)
   Genes: speF
Subsystem: superpathway of ornithine degradation

1. L-ornithine carbamoyltransferase;ornithine carbamoyltransferase, catabolic, EC 2.1.3.3
   carbamoyl phosphate + L-ornithine ⇌ L-citrulline + H+ + phosphate  (system)
   Genes: I6H57_RS08990
Subsystem: L-citrulline degradation

1. sedoheptulose-1,7-bisphosphate aldolase;sedoheptulose bisphosphate aldolase
   glycerone phosphate + D-erythrose 4-phosphate ⇌ D-sedoheptulose 1,7-bisphosphate  (system)
   Genes: fbaA
Subsystem: sedoheptulose bisphosphate bypass

1. methionine adenosyltransferase;S-adenosylmethionine synthetase;S-adenosylmethionine synthase, EC 2.5.1.6
   ATP + L-methionine + H2O → diphosphate + phosphate + S-Adenosyl-L-methionine  (system)
   Genes: metK
Subsystem: 2'-deoxymugineic acid phytosiderophore biosynthesis

1. methionine adenosyltransferase;S-adenosylmethionine synthetase;S-adenosylmethionine synthase, EC 2.5.1.6
   ATP + L-methionine + H2O → diphosphate + phosphate + S-Adenosyl-L-methionine  (system)
   Genes: metK
Subsystem: L-methionine degradation I (to L-homocysteine)

1. methionine adenosyltransferase;S-adenosylmethionine synthetase;S-adenosylmethionine synthase, EC 2.5.1.6
   ATP + L-methionine + H2O → diphosphate + phosphate + S-Adenosyl-L-methionine  (system)
   Genes: metK
Subsystem: S-adenosyl-L-methionine biosynthesis

1. methionine adenosyltransferase;S-adenosylmethionine synthetase;S-adenosylmethionine synthase, EC 2.5.1.6
   ATP + L-methionine + H2O → diphosphate + phosphate + S-Adenosyl-L-methionine  (system)
   Genes: metK
Subsystem: ethylene biosynthesis I (plants)

1. 2-oxo-6-methylthiohexanoate aminotransferase
   Amino-Acids-20 + 6-(methylsulfanyl)-2-oxohexanoate ⇌ 2-Oxo-carboxylates + L-dihomomethionine  (system)
   Genes: I6H57_RS02725
Subsystem: aliphatic glucosinolate biosynthesis, side chain elongation cycle

1. N-acetylmannosamine kinase, EC 2.7.1.60
   ATP + N-Acetyl-D-mannosamine → ADP + N-acetyl-D-mannosamine 6-phosphate + H+  (system)
   Genes: I6H57_RS01670
Subsystem: CMP-N-acetylneuraminate biosynthesis I (eukaryotes)

1. NAD pyrophosphatase;NADH pyrophosphatase, EC 3.6.1.22
   NAD+ + H2O → AMP + beta-nicotinamide D-ribonucleotide + 2 H+  (system)
   Genes: nadN
Subsystem: NAD salvage pathway I (PNC VI cycle)

1. NAD pyrophosphatase;NADH pyrophosphatase, EC 3.6.1.22
   NAD+ + H2O → AMP + beta-nicotinamide D-ribonucleotide + 2 H+  (system)
   Genes: nadN
Subsystem: NAD salvage pathway II (PNC IV cycle)

1. N-acetylglucosamine kinase;N-acetyl-D-glucosamine kinase, EC 2.7.1.59
   ATP + N-Acetyl-D-glucosamine → ADP + N-Acetyl-D-glucosamine 6-phosphate + H+  (system)
   Genes: nagK
Subsystem: N-acetylglucosamine degradation II

1. 5'-methylthioadenosine nucleosidase;MTA nucleosidase, EC 3.2.2.16
   S-methyl-5'-thioadenosine + H2O → adenine + 5-(methylsulfanyl)-alpha-D-ribose  (system)
   Genes: I6H57_RS03225
Subsystem: S-methyl-5'-thioadenosine degradation I

1. 5'-methylthioadenosine nucleosidase;MTA nucleosidase, EC 3.2.2.16
   S-methyl-5'-thioadenosine + H2O → adenine + 5-(methylsulfanyl)-alpha-D-ribose  (system)
   Genes: I6H57_RS03225
Subsystem: S-methyl-5'-thioadenosine degradation IV

1. NADP-dependent methylene tetrahydrofolate dehydrogenase;NADP+-dependent methylenetetrahydrofolate dehydrogenase;NADP-dependent methylenetetrahydrofolate dehydrogenase;5,10-methylenetetrahydrofolate:NADP+ oxidoreductase, EC 1.5.1.5
   (-)CH2H4folate + NADP+ ⇌ 5-10-METHENYL-THF-GLU-N + NADPH  (system)
   Genes: folD
2. methenyl tetrahydrofolate cyclohydrolase;methenyltetrahydrofolate cyclohydrolase;5,10-methenyltetrahydrofolate 5-hydrolase (decyclizing);5,10-methenyl-tetrahydropteroyl-[gamma-Glu] 5-hydrolase (decyclizing), EC 3.5.4.9
   5-10-METHENYL-THF-GLU-N + H2O ⇌ FORMYL-THF-GLU-N + H+  (system)
   Genes: folD
Subsystem: formate assimilation into 5,10-methylenetetrahydrofolate

1. methenyl tetrahydrofolate cyclohydrolase;methenyltetrahydrofolate cyclohydrolase;5,10-methenyltetrahydrofolate 5-hydrolase (decyclizing);5,10-methenyl-tetrahydropteroyl-[gamma-Glu] 5-hydrolase (decyclizing), EC 3.5.4.9
   5-10-METHENYL-THF-GLU-N + H2O ⇌ FORMYL-THF-GLU-N + H+  (system)
   Genes: folD
Subsystem: L-histidine degradation III

1. phosphomannose isomerase;mannose-6-phosphate isomerase, EC 5.3.1.8
   D-mannose-6-phosphate ⇌ beta-D-fructofuranose 6-phosphate  (system)
   Genes: manA
Subsystem: D-mannose degradation

1. phosphomannose isomerase;mannose-6-phosphate isomerase, EC 5.3.1.8
   D-mannose-6-phosphate ⇌ beta-D-fructofuranose 6-phosphate  (system)
   Genes: manA
Subsystem: L-ascorbate biosynthesis I (L-galactose pathway)

1. phosphomannose isomerase;mannose-6-phosphate isomerase, EC 5.3.1.8
   D-mannose-6-phosphate ⇌ beta-D-fructofuranose 6-phosphate  (system)
   Genes: manA
Subsystem: beta-(1,4)-mannan degradation

1. phosphomannose isomerase;mannose-6-phosphate isomerase, EC 5.3.1.8
   D-mannose-6-phosphate ⇌ beta-D-fructofuranose 6-phosphate  (system)
   Genes: manA
Subsystem: beta-1,4-D-mannosyl-N-acetyl-D-glucosamine degradation

1. phosphomannose isomerase;mannose-6-phosphate isomerase, EC 5.3.1.8
   D-mannose-6-phosphate ⇌ beta-D-fructofuranose 6-phosphate  (system)
   Genes: manA
Subsystem: mannitol biosynthesis

1. phosphomannose isomerase;mannose-6-phosphate isomerase, EC 5.3.1.8
   D-mannose-6-phosphate ⇌ beta-D-fructofuranose 6-phosphate  (system)
   Genes: manA
Subsystem: mannitol degradation II

1. bis(molybdenum cofactor) synthase
   molybdopterin + MoO2-molybdopterin cofactor + H+ → bis(molybdenum cofactor) + H2O  (system)
   Genes: mobA
   Evidence: PMID 24003231
2. bis(molybdenum cofactor) guanylyltransferase, EC 2.7.7.77
   bis(molybdenum cofactor) + 2 GTP + 2 H+ → bis(guanylyl molybdopterin) cofactor + 2 diphosphate  (system)
   Genes: mobA
   Evidence: PMID 24003231
Subsystem: bis(guanylyl molybdenum cofactor) biosynthesis

1. malate dehydrogenase;malate dehydrogenase (NAD-linked);malate dehydrogenase (NAD), EC 1.1.1.37
   (S)-malate + NAD+ ⇌ NADH + oxaloacetate + H+  (system)
   Genes: mdh
Subsystem: glyoxylate cycle